# Pentose and glucuronate interconversions - Francisella philomiragia O#319-067
KEGG pathway fpx00040
Organism: Francisella philomiragia O#319-067 (Prokaryotes > Bacteria > other Gammaproteobacteria > Francisella)
Genes are placed on KEGG's reference pathway by orthology. The organism may not use every step.
Class: Metabolism > Carbohydrate metabolism

Reactions
D-Glucose 1-phosphate => UDP-glucose. UTP + D-Glucose 1-phosphate <=> Diphosphate + UDP-glucose (R00289, EC 2.7.7.9). Catalysed by UTP--glucose-1-phosphate uridylyltransferase: galU (KU46_1412).
D-Ribulose 5-phosphate <=> D-Xylulose 5-phosphate (R01529, EC 5.1.3.1). Catalysed by ribulose-phosphate 3-epimerase: rpe (KU46_1841).
